251226_iABA974_updated_ETC (AzizBenA/iABA974_SoF1_GEM): Secondary transporters
Organism: an organism or community that the file does not name
4 reactions and 1 gene.
The model file names no subsystems; reactions are grouped by the subsystem or pathway that their identifiers have in BiGG, VMH, KEGG or MetaCyc, so a group may be only a fragment of its pathway.

1. CELBt2
   Cellobiose [extracellular space] + H+ [extracellular space] => Cellobiose [cytosol] + H+ [cytosol]
   Genes: AAFOLC_18785

2. GALt2_3
   Beta D-Galactose [extracellular space] + H+ [extracellular space] => Beta D-Galactose [cytosol] + H+ [cytosol]
   Genes: AAFOLC_18785

3. GLCAt2
   Alpha D-glucose [extracellular space] + H+ [extracellular space] => Alpha D-glucose [cytosol] + H+ [cytosol]
   Genes: AAFOLC_18785

4. D sorbitol transport in via proton symport (SBTt2)
   H+ [extracellular space] + D-Sorbitol [extracellular space] => H+ [cytosol] + D-Sorbitol [cytosol]
   Genes: AAFOLC_18785